Dioxin degradation in Roseiflexus sp. (strain RS-1)
Subsystem of Path2Models BMID000000140693, a genome-scale metabolic model of Roseiflexus sp. (strain RS-1). It holds 8 reactions and 12 genes.
The model assigns no subsystems; reactions are grouped by the KEGG pathway of their KEGG reaction, so a group may be only a fragment of its pathway. Arrows are two-way because the pipeline did not curate directions.

reaction | equation | compartment | EC | gene rule | PMID
acetaldehyde:NAD+ oxidoreductase (CoA-acetylating) | H(+) + NADH(2-) + acetyl-CoA(4-) <-> CoA + acetaldehyde + NAD(+) | intracellular | 1.2.1.10 | RoseRS_2572 or MetaCyc_GH5Z_840_MONOMER or MetaCyc_GH5Z_2613_MONOMER or MetaCyc_GH5Z_3242_MONOMER or MetaCyc_GH5Z_3534_MONOMER or MetaCyc_GH5Z_4245_MONOMER or MetaCyc_GH5Z_2608_MONOMER | -
4-hydroxy-2-oxopentanoate pyruvate-lyase (acetaldehyde-forming) | pyruvate + acetaldehyde <-> 4-hydroxy-2-oxopentanoate | intracellular | 4.1.3.39 | RoseRS_2573 or MetaCyc_GH5Z_2609_MONOMER | -
biphenyl,NADH2:oxygen oxidoreductase (2,3-hydroxylating) | H(+) + NADH(2-) + biphenyl + dioxygen <-> (1S,2R)-3-phenylcyclohexa-3,5-diene-1,2-diol + NAD(+) | intracellular | 1.14.12.18 | RoseRS_0716 | -
biphenyl,NADH:oxygen oxidoreductase (2,3-hydroxylating) | H(+) + biphenyl + dioxygen + NADPH <-> (1S,2R)-3-phenylcyclohexa-3,5-diene-1,2-diol + NADP(+) | intracellular | 1.14.12.18 | RoseRS_0716 | -
R05262 | H(+) + dioxygen + NADPH + 4-chlorobiphenyl <-> NADP(+) + (1S,2R)-3-(4-chlorophenyl)cyclohexa-3,5-diene-1,2-diol | intracellular | 1.14.12.18 | RoseRS_0716 | -
biphenyl,NADH:oxygen oxidoreductase (2,3-hydroxylating) | H(+) + NADH(2-) + dioxygen + 4-chlorobiphenyl <-> (1S,2R)-3-(4-chlorophenyl)cyclohexa-3,5-diene-1,2-diol + NAD(+) | intracellular | 1.14.12.18 | RoseRS_0716 | -
R03966 | (3E)-2-oxohex-3-enedioate <-> (3E)-2-oxohex-3-enedioate | intracellular | 5.3.2.-, 5.3.2.6 | RoseRS_2575 | -
4-Oxalocrotonate carboxy-lyase | H(+) + (3E)-2-oxohex-3-enedioate <-> CO(2) + 2-Hydroxy-2,4-pentadienoate | intracellular | 4.1.1.77 | MetaCyc_GH5Z_2614_MONOMER | -